De Novo Triacylglycerol Biosynthesis TG(21:0/a-15:0/i-21:0) (SMP0035573, PW036475)

Organism: Homo sapiens
Category: Metabolite Pathway / Metabolic

Summary:
A triglyceride (TG, triacylglycerol, TAG, or triacylglyceride) is an ester derived from glycerol and three fatty acids. Triglycerides are the main constituents of body fat in humans and other animals, as well as vegetable fat. They are also present in the blood to enable the bidirectional transference of adipose fat and blood glucose from the liver, and are a major component of human skin oils. (Wikipedia) De novo biosynthesis of triglycerides is also known as the phosphatidic acid pathway, and it is mainly associated with the liver and adipose tissue. All membrane-localized enzymes are coloured dark green in the image. First, dihydroxyacetone phosphate (or glycerone phosphate) from glycolysis is used by the cytosolic enzyme glycerol-3-phosphate dehydrogenase [NAD(+)] to synthesize sn-glycerol 3-phosphate. Second, the mitochondrial outer membrane enzyme glycerol-3-phosphate acyltransferase esterifies an acyl-group to the sn-1 position of sn-glycerol 3-phosphate to form 1-acyl-sn-glycerol 3-phosphate (lysophosphatidic acid or LPA). The next three steps are localized to the endoplasmic reticulum membrane. The enzyme 1-acyl-sn-glycerol-3-phosphate acyltransferase converts LPA into phosphatidic acid (1,2-diacyl-sn-glycerol 3-phosphate) by esterifying an acyl-group to the sn-2 position of the glycerol backbone. Next, magnesium-dependent phosphatidate phosphatase catalyzes the conversion of phosphatidic acid into diacylglycerol. Last, the enzyme diacylglycerol O-acyltransferase synthesizes triacylglycerol from diacylglycerol and a fatty acyl-CoA.

Steps:
1. NADH + Dihydroxyacetone phosphate + Hydrogen Ion => NAD + Glycerol 3-phosphate; catalysed by Glycerol-3-phosphate dehydrogenase [NAD(+)], cytoplasmic (GPD1)
2. Heneicosanoyl-CoA + Glycerol 3-phosphate => Coenzyme A + LPA(21:0/0:0); catalysed by Glycerol-3-phosphate acyltransferase 1, mitochondrial (GPAM)
3. Anteisopentadecanoyl-CoA + LPA(21:0/0:0) => Coenzyme A + PA(21:0/a-15:0); catalysed by 1-acyl-sn-glycerol-3-phosphate acyltransferase alpha (AGPAT1)
4. Water + PA(21:0/a-15:0) => DG(21:0/a-15:0/0:0) + Phosphate; catalysed by Phosphatidate phosphatase LPIN1 (LPIN1)
5. DG(21:0/a-15:0/0:0) + Isoheneicosanoyl-CoA => Coenzyme A + TG(21:0/a-15:0/i-21:0); catalysed by Diacylglycerol O-acyltransferase 1 (DGAT1)

Linked pathways:
Glycolysis via Dihydroxyacetone phosphate

Proteins:
Glycerol-3-phosphate acyltransferase 1, mitochondrial (GPAM, Q9HCL2); Glycerol-3-phosphate dehydrogenase [NAD(+)], cytoplasmic (GPD1, P21695); 1-acyl-sn-glycerol-3-phosphate acyltransferase alpha (AGPAT1, Q99943); Diacylglycerol O-acyltransferase 1 (DGAT1, O75907); Phosphatidate phosphatase LPIN1 (LPIN1, Q14693)

Metabolites:
Anteisopentadecanoyl-CoA; Coenzyme A; DG(21:0/a-15:0/0:0); Dihydroxyacetone phosphate; Glycerol 3-phosphate; Heneicosanoyl-CoA; Hydrogen Ion; Isoheneicosanoyl-CoA; LPA(21:0/0:0); NAD; NADH; PA(21:0/a-15:0); Phosphate; TG(21:0/a-15:0/i-21:0); Water

References:
PMID 18238778, PMID 21873652, PMID 16214399, PMID 8944226, PMID 24549054, PMID 7772607, PMID 14702039, PMID 17974005